NAD de novo biosynthesis I (from aspartate) in an organism or community that the file does not name
Subsystem of filtered-Reactions.tbl (DriesClose/Validation-PaRMMoSaHN), a genome-scale metabolic model of an organism or community that the file does not name. It holds 3 reactions and 2 genes.

1. ATP:nicotinamide-nucleotide adenylyltransferase (rxn00105_c0), EC 2.7.7.18
   ATP + Nicotinamide ribonucleotide ⇌ PPi + NAD  (cytosol)
   Genes: MAHDIM_06300

2. ATP:nicotinamide-nucleotide adenylyltransferase (rxn02155_c0), EC 2.7.7.18
   ATP + Nicotinate ribonucleotide ⇌ PPi + Deamido-NAD  (cytosol)
   Genes: MAHDIM_06300

3. deamido-NAD+:ammonia ligase (AMP-forming) (rxn00138_c0), EC 6.3.1.5
   ATP + NH3 + Deamido-NAD → PPi + 2 H+ + NAD + AMP  (cytosol)
   Genes: MAHDIM_06320